Phosphatidylcholine Biosynthesis PC(20:3(5Z,8Z,11Z)/20:4(8Z,11Z,14Z,17Z)) (SMP0080763, PW081779)

Organism: Bos taurus
Category: Metabolite Pathway / Metabolic
Propagated by homology from SMP0014668

Description
Phosphatidylcholines (PC) are a class of phospholipids that incorporate a phosphocholine headgroup into a diacylglycerol backbone. They are the most abundant phospholipid in eukaryotic cell membranes and has both structural and signalling roles. In eukaryotes, there exist two phosphatidylcholine biosynthesis pathways: the Kennedy pathway and the methylation pathway. The Kennedy pathway begins with the direct phosphorylation of free choline into phosphocholine followed by conversion into CDP-choline and subsequently phosphatidylcholine. It is the major synthesis route in animals. The methylation pathway involves the 3 successive methylations of phosphatidylethanolamine to form phosphatidylcholine. The first reaction of the Kennedy pathway involves the cytosol-localized enzyme choline/ethanolamine kinase catalyzing the conversion of choline into phosphocholine. Second, choline-phosphate cytidylyltransferase, localized to the endoplasmic reticulum membrane, catalyzes the conversion of phosphocholine to CDP-choline. Last, choline/ethanolaminephosphotransferase catalyzes phosphatidylcholine biosynthesis from CDP-choline. It requires either magnesium or manganese ions as cofactors. A parallel Kennedy pathway forms phosphatidylethanolamine from ethanolamine - the only difference being a different enzyme, ethanolamine-phosphate cytidylyltransferase, catalyzing the second step. Phosphatidylethanolamine is also synthesized from phosphatidylserine in the mitochondrial membrane by phosphatidylserine decarboxylase. Phosphatidylethanolamine funnels into the methylation pathway in which phosphatidylethanolamine N-methyltransferase (PEMT) then catalyzes three sequential N-methylation steps to convert phosphatidylethanolamine to phosphatidylcholine. PEMT uses S-adenosyl-L-methionine as a methyl donor.

Proteins
Phosphatidylethanolamine N-methyltransferase (PEMT, Q7YRH6); Phosphatidylserine decarboxylase proenzyme, mitochondrial (PISD, Q58DH2); Ethanolamine-phosphate cytidylyltransferase (PCYT2, Q5EA75); Choline kinase alpha (CHKA, F1MI39); Ethanolaminephosphotransferase 1 (SELENOI, Q17QM4)

Metabolites
Adenosine diphosphate; Adenosine triphosphate; CDP-Choline; CDP-Ethanolamine; Carbon dioxide; Choline; Cytidine monophosphate; Cytidine triphosphate; DG(20:3(5Z,8Z,11Z)/20:4(8Z,11Z,14Z,17Z)/0:0); Ethanolamine; Hydrogen Ion; O-Phosphoethanolamine; PC(20:3(5Z,8Z,11Z)/20:4(8Z,11Z,14Z,17Z)); PE(20:3(5Z,8Z,11Z)/20:4(8Z,11Z,14Z,17Z)); PE-NMe(20:3(5Z,8Z,11Z)/20:4(8Z,11Z,14Z,17Z)); PE-NMe2(20:3(5Z,8Z,11Z)/20:4(8Z,11Z,14Z,17Z)); PS(20:3(5Z,8Z,11Z)/20:4(8Z,11Z,14Z,17Z)); Phosphorylcholine; Pyrophosphate; S-Adenosylhomocysteine; S-Adenosylmethionine

Steps
1. PS(20:3(5Z,8Z,11Z)/20:4(8Z,11Z,14Z,17Z)) => PE(20:3(5Z,8Z,11Z)/20:4(8Z,11Z,14Z,17Z)) + Carbon dioxide; catalysed by Phosphatidylserine decarboxylase proenzyme, mitochondrial (PISD)
2. Transport: PE(20:3(5Z,8Z,11Z)/20:4(8Z,11Z,14Z,17Z)) [Endoplasmic Reticulum Membrane] => PE(20:3(5Z,8Z,11Z)/20:4(8Z,11Z,14Z,17Z)) [Mitochondrial membrane]
3. Transport: PE(20:3(5Z,8Z,11Z)/20:4(8Z,11Z,14Z,17Z)) [Mitochondrial Inner Membrane] => PE(20:3(5Z,8Z,11Z)/20:4(8Z,11Z,14Z,17Z)) [Mitochondrial membrane]
4. PE(20:3(5Z,8Z,11Z)/20:4(8Z,11Z,14Z,17Z)) + S-Adenosylmethionine => PE-NMe(20:3(5Z,8Z,11Z)/20:4(8Z,11Z,14Z,17Z)) + S-Adenosylhomocysteine; catalysed by Phosphatidylethanolamine N-methyltransferase (PEMT)
5. PE-NMe(20:3(5Z,8Z,11Z)/20:4(8Z,11Z,14Z,17Z)) + S-Adenosylmethionine => S-Adenosylhomocysteine + PE-NMe2(20:3(5Z,8Z,11Z)/20:4(8Z,11Z,14Z,17Z)); catalysed by Phosphatidylethanolamine N-methyltransferase (PEMT); EC 2.1.1.71
6. PE-NMe2(20:3(5Z,8Z,11Z)/20:4(8Z,11Z,14Z,17Z)) + S-Adenosylmethionine => S-Adenosylhomocysteine + PC(20:3(5Z,8Z,11Z)/20:4(8Z,11Z,14Z,17Z)); catalysed by Phosphatidylethanolamine N-methyltransferase (PEMT); EC 2.1.1.71
7. Transport: PC(20:3(5Z,8Z,11Z)/20:4(8Z,11Z,14Z,17Z)) [Endoplasmic Reticulum Membrane] => PC(20:3(5Z,8Z,11Z)/20:4(8Z,11Z,14Z,17Z)) [Mitochondrial membrane]
8. Ethanolamine + Adenosine triphosphate => Adenosine diphosphate + Hydrogen Ion + O-Phosphoethanolamine; catalysed by Choline kinase alpha (CHKA); EC 2.7.1.82
9. Cytidine triphosphate + O-Phosphoethanolamine => CDP-Ethanolamine + Pyrophosphate; catalysed by Ethanolamine-phosphate cytidylyltransferase (PCYT2); EC 2.7.7.14
10. CDP-Ethanolamine + DG(20:3(5Z,8Z,11Z)/20:4(8Z,11Z,14Z,17Z)/0:0) => Cytidine monophosphate + PE(20:3(5Z,8Z,11Z)/20:4(8Z,11Z,14Z,17Z)); catalysed by Ethanolaminephosphotransferase 1 (SELENOI)
11. Choline + Adenosine triphosphate => Adenosine diphosphate + Phosphorylcholine; catalysed by Choline kinase alpha (CHKA)
12. Cytidine triphosphate + Phosphorylcholine => CDP-Choline + Pyrophosphate; catalysed by Ethanolamine-phosphate cytidylyltransferase (PCYT2); EC 2.7.7.15
13. CDP-Choline + DG(20:3(5Z,8Z,11Z)/20:4(8Z,11Z,14Z,17Z)/0:0) => Cytidine monophosphate + Hydrogen Ion + PC(20:3(5Z,8Z,11Z)/20:4(8Z,11Z,14Z,17Z)); catalysed by Ethanolaminephosphotransferase 1 (SELENOI)

References
PMID 16305752, PMID 19393038, PMID 6859873